One subsystem of iEcun (maureencarey/paradigm), a genome-scale metabolic model of an organism or community that the file does not name: 5 reactions.
The model file names no subsystems; reactions are grouped by the subsystem or pathway that their identifiers have in BiGG, VMH, KEGG or MetaCyc, so a group may be only a fragment of its pathway.

1. Alanyl aminopeptidase (cys-gly), EC 3.4.11.1, 3.4.11.2, 3.4.13.18, 3.4.11.23, 3.4.13.-
   Cys Gly + H2O => L-Cysteine + Glycine  (cytoplasm)

2. Sulfate adenyltransferase, EC 2.7.7.4
   ATP + GTP + H2O + Sulfate => Adenosine 5'-phosphosulfate + GDP + Phosphate + Diphosphate  (cytoplasm)

3. Adenylyl-sulfate kinase, EC 2.7.1.25
   Adenosine 5'-phosphosulfate + ATP => ADP + H+ + 3'-Phosphoadenylyl sulfate  (cytoplasm)

4. Phosphoadenylyl-sulfate reductase (glutaredoxin), EC 1.8.4.8
   Glutaredoxin (reduced) + 3'-Phosphoadenylyl sulfate => Glutaredoxin (oxidized) + 2 H+ + Adenosine 3',5'-bisphosphate + Sulfite  (cytoplasm)

5. Sulfite reductase (NADPH2), EC 1.8.1.2
   5 H+ + 3 NADPH + Sulfite => 3 H2O + Hydrogen sulfide + 3 NADP+  (cytoplasm)

Subsystem: Cysteine Metabolism